Glyoxylate Metabolism in an organism or community that the file does not name
Subsystem of SRR9219925.asm1 (Gibbons-Lab/2021_microbiome_course_data), a genome-scale metabolic model of an organism or community that the file does not name. It holds 5 reactions and 4 genes.
The model file names no subsystems; reactions are grouped by the subsystem or pathway that their identifiers have in BiGG, VMH, KEGG or MetaCyc, so a group may be only a fragment of its pathway.

1. Dehydroglycine Hydratase (DHGLYH)
   Dehydroglycine + H2O + H+ => Glyoxylate + Ammonium  (cytosol)
   Genes: none (spontaneous)

2. Glyoxalate carboligase (GLXCL), EC 4.1.1.47
   2 Glyoxylate + H+ => 2-Hydroxy-3-oxopropanoate + CO2  (cytosol)
   Genes: k141_686_56
   Rhea 10136, 10137; KEGG R00013; MetaNetX MNXR100303

3. Glycolate dehydrogenase (NAD) (GLYCLTDx), EC 1.1.1.26, 1.1.1.29, 1.1.1.79
   Glyoxylate + H+ + Nicotinamide adenine dinucleotide - reduced => Glycolate + Nicotinamide adenine dinucleotide  (cytosol)
   Genes: k141_523_4 or k141_854_14
   Rhea 18229, 18230; KEGG R00717; MetaNetX MNXR100331

4. Glycolate dehydrogenase (NADP) (GLYCLTDy), EC 1.1.1.79
   Glyoxylate + H+ + Nicotinamide adenine dinucleotide phosphate - reduced => Glycolate + Nicotinamide adenine dinucleotide phosphate  (cytosol)
   Genes: k141_523_4 or k141_854_14
   Rhea 10992, 10993; KEGG R00465; MetaNetX MNXR100332

5. Glycerate kinase (GLYCK), EC 2.7.1.31
   ATP + (R)-Glycerate => 3-Phospho-D-glycerate + ADP + H+  (cytosol)
   Genes: k141_751_7
   Rhea 23516, 23517; KEGG R01514; MetaNetX MNXR100328

Genes: k141_686_56, k141_751_7, k141_523_4, k141_854_14